One subsystem of iAP1008 (ZenglerLab/AspergillusGEM), a genome-scale metabolic model of an organism or community that the file does not name: 138 reactions and 101 genes.

1. 1,3-beta-glucan synthase
   UDPglucose => H+ + UDP + 1 3 beta D Glucan  (_c)
   Genes: APT_470

2. 1 6 beta glucan synthase
   UDPglucose => H+ + UDP + 1 6 beta D Glucan  (_c)
   Genes: APT_470

3. 3 Isopropylmalate 3 methyltransferase
   3-Carboxy-2-hydroxy-4-methylpentanoate + S-Adenosyl-L-methionine => S-Adenosyl-L-homocysteine + 3 isopropylmalate methyl ester  (_c)

4. 3 Methyl 2 oxobutanoate decarboxylase, EC 4.1.1.72
   3-Methyl-2-oxobutanoate + H+ => CO2 + 2 methylpropanal  (_c)

5. Aldehyde dehydrogenase  isobutyl alcohol  NAD, EC 1.1.1.1
   H+ + NADH + 2 methylpropanal => NAD+ + Isobutyl alcohol  (_c)
   Genes: APT_5733 or APT_7236 or APT_822 or APT_9193 or APT_8550 or APT_8332 or APT_8893 or APT_8326 or APT_7640 or APT_6442 or APT_4507 or APT_4297 or APT_11080 or APT_8589 or APT_8332 or APT_9429 or APT_8332 or APT_9519 or APT_9032 or APT_6590 or APT_3413 or APT_6025 or APT_2537

6. Alcohol Acetyltransferase  isobutyl alcohol
   Acetyl-CoA + Isobutyl alcohol => CoA + Isobutyl acetate  (_c)

7. Aldehyde dehydrogenase  isobutyl alcohol  NADP, EC 1.1.1, 1.1.1.1, 1.1.1.21
   H+ + NADPH + 2 methylpropanal => NADP+ + Isobutyl alcohol  (_c)
   Genes: APT_5733 or APT_7236 or APT_822 or APT_9193 or APT_8550 or APT_8332 or APT_8893 or APT_8326 or APT_7640 or APT_6442 or APT_4507 or APT_4297 or APT_11080 or APT_8589 or APT_8332 or APT_9429 or APT_8332 or APT_9519 or APT_9032 or APT_6590 or APT_3413 or APT_6025 or APT_2537

8. 3 Methyl 2 oxopentanoate decarboxylase, EC 4.1.1.72
   (S)-3-Methyl-2-oxopentanoate + H+ => CO2 + 2 methylbutyraldehyde  (_c)

9. Aldehyde dehydrogenase  2 methylbutanol  NAD, EC 1.1.1.1, 1.1.1.2
   H+ + NADH + 2 methylbutyraldehyde => NAD+ + 2 methyl 1 butanol  (_c)
   Genes: APT_5733 or APT_7236 or APT_822 or APT_9193 or APT_8550 or APT_8332 or APT_8893 or APT_8326 or APT_7640 or APT_6442 or APT_4507 or APT_4297 or APT_11080 or APT_8589 or APT_8332 or APT_9429 or APT_8332 or APT_9519 or APT_9032 or APT_6590 or APT_3413 or APT_6025 or APT_2537

10. Alcohol Acetyltransferase  2 methylbutanol
   Acetyl-CoA + 2 methyl 1 butanol => CoA + 2 methylbutyl acetate  (_c)

11. Aldehyde dehydrogenase  2 methylbutanol  NADP, EC 1.1.1.2, 1.1.1.21
   H+ + NADPH + 2 methylbutyraldehyde => NADP+ + 2 methyl 1 butanol  (_c)
   Genes: APT_5733 or APT_7236 or APT_822 or APT_9193 or APT_8550 or APT_8332 or APT_8893 or APT_8326 or APT_7640 or APT_6442 or APT_4507 or APT_4297 or APT_11080 or APT_8589 or APT_8332 or APT_9429 or APT_8332 or APT_9519 or APT_9032 or APT_6590 or APT_3413 or APT_6025 or APT_2537

12. 4 Methyl 2 oxopentanoate decarboxylase, EC 4.1.1.1
   4-Methyl-2-oxopentanoate + H+ => CO2 + 3 Methylbutanal  (_c)
   Genes: APT_4220 or APT_8544

13. Aldehyde dehydrogenase  isoamyl alcohol  NAD, EC 1.1.1.1, 1.1.1.265
   H+ + NADH + 3 Methylbutanal => NAD+ + Isoamyl alcohol  (_c)
   Genes: APT_5733 or APT_7236 or APT_822 or APT_9193 or APT_8550 or APT_8332 or APT_8893 or APT_8326 or APT_7640 or APT_6442 or APT_4507 or APT_4297 or APT_11080 or APT_8589 or APT_8332 or APT_9429 or APT_8332 or APT_9519 or APT_9032 or APT_6590 or APT_3413 or APT_6025 or APT_2537

14. Aldehyde dehydrogenase  isoamyl alcohol  NADP, EC 1.1.1.265
   H+ + NADPH + 3 Methylbutanal => NADP+ + Isoamyl alcohol  (_c)
   Genes: APT_5733 or APT_7236 or APT_822 or APT_9193 or APT_8550 or APT_8332 or APT_8893 or APT_8326 or APT_7640 or APT_6442 or APT_4507 or APT_4297 or APT_11080 or APT_8589 or APT_8332 or APT_9429 or APT_8332 or APT_9519 or APT_9032 or APT_6590 or APT_3413 or APT_6025 or APT_2537

15. Acetaldehyde condensation
   2 Acetaldehyde => R Acetoin  (_c)
   Genes: APT_4220 or APT_8544

16. R R  butanediol dehydrogenase, EC 1.1.1.4
   NAD+ + R R 2 3 Butanediol <=> H+ + NADH + R Acetoin  (_c)
   Genes: APT_6442

17. Aldehyde dehydrogenase  2 methylbutanol  NAD   mitochondrial, EC 1.1.1.1, 1.1.1.2
   H+ + NADH + 2 methylbutyraldehyde => NAD+ + 2 methyl 1 butanol  (_m)
   Genes: APT_5733 or APT_7236 or APT_822 or APT_9193 or APT_8550 or APT_8332 or APT_8893 or APT_8326 or APT_7640 or APT_6442 or APT_4507 or APT_4297 or APT_11080 or APT_8589 or APT_8332 or APT_9429 or APT_8332 or APT_9519 or APT_9032 or APT_6590 or APT_3413 or APT_6025 or APT_2537

18. Aldehyde dehydrogenase  isobutyl alcohol  NAD   mitochondrial, EC 1.1.1.1
   H+ + NADH + 2 methylpropanal => NAD+ + Isobutyl alcohol  (_m)
   Genes: APT_5733 or APT_7236 or APT_822 or APT_9193 or APT_8550 or APT_8332 or APT_8893 or APT_8326 or APT_7640 or APT_6442 or APT_4507 or APT_4297 or APT_11080 or APT_8589 or APT_8332 or APT_9429 or APT_8332 or APT_9519 or APT_9032 or APT_6590 or APT_3413 or APT_6025 or APT_2537

19. Aldehyde dehydrogenase  isoamyl alcohol  NAD   mitochondrial, EC 1.1.1.1, 1.1.1.265
   H+ + NADH + 3 Methylbutanal => NAD+ + Isoamyl alcohol  (_m)
   Genes: APT_5733 or APT_7236 or APT_822 or APT_9193 or APT_8550 or APT_8332 or APT_8893 or APT_8326 or APT_7640 or APT_6442 or APT_4507 or APT_4297 or APT_11080 or APT_8589 or APT_8332 or APT_9429 or APT_8332 or APT_9519 or APT_9032 or APT_6590 or APT_3413 or APT_6025 or APT_2537

20. Aldehyde dehydrogenase  2 phenylethanol  NAD   mitochondrial, EC 1.1.1.1, 1.1.1.90
   H+ + NADH + Phenylacetaldehyde => NAD+ + 2 phenylethanol  (_m)
   Genes: APT_5733 or APT_7236 or APT_822 or APT_9193 or APT_8550 or APT_8332 or APT_8893 or APT_8326 or APT_7640 or APT_6442 or APT_4507 or APT_4297 or APT_11080 or APT_8589 or APT_8332 or APT_9429 or APT_8332 or APT_9519 or APT_9032 or APT_6590 or APT_3413 or APT_6025 or APT_2537

21. Aldehyde dehydrogenase  tryptophol  NAD, EC 1.1.1.190
   H+ + NADH + Indole 3 acetaldehyde => NAD+ + Indole 3 ethanol  (_c)
   Genes: APT_5733 or APT_7236 or APT_822 or APT_9193 or APT_8550 or APT_8332 or APT_8893 or APT_8326 or APT_7640 or APT_6442 or APT_4507 or APT_4297 or APT_11080 or APT_8589 or APT_8332 or APT_9429 or APT_8332 or APT_9519 or APT_9032 or APT_6590 or APT_3413 or APT_6025 or APT_2537

22. Aldehyde dehydrogenase  tryptophol  NAD   mitochondrial, EC 1.1.1.190
   H+ + NADH + Indole 3 acetaldehyde => NAD+ + Indole 3 ethanol  (_m)
   Genes: APT_5733 or APT_7236 or APT_822 or APT_9193 or APT_8550 or APT_8332 or APT_8893 or APT_8326 or APT_7640 or APT_6442 or APT_4507 or APT_4297 or APT_11080 or APT_8589 or APT_8332 or APT_9429 or APT_8332 or APT_9519 or APT_9032 or APT_6590 or APT_3413 or APT_6025 or APT_2537

23. Endopolygalacturonase  extracellular
   H2O + Pectin => D-Galacturonate  (_e)
   Genes: APT_8561 or APT_1968 or APT_1968 or APT_5478 or APT_8561

24. Glucan 1 4 alpha glucosidase  vacuole
   Glycogen + H2O => D-Glucose  (_v)
   Genes: APT_2416 or APT_31560 or APT_746

25. Glycogen synthase  UDPGlc
   UDPglucose => Glycogen + H+ + UDP  (_c)
   Genes: APT_5620 and APT_10781

26. Glucan 1 4 alpha glucosidase
   Glycogen + H2O => D-Glucose  (_c)
   Genes: APT_2416 or APT_31560 or APT_746

27. D sorbitol reductase, EC 1.1.1.19, 1.1.1.2, 1.1.1.21
   D-Glucose + H+ + NADPH => NADP+ + D-Sorbitol  (_c)
   Genes: APT_7012 or APT_1112

28. D sorbitol dehydrogenase  D fructose producing, EC 1.1.1.14, 1.1.1.15
   NAD+ + D-Sorbitol => D-Fructose + H+ + NADH  (_c)
   Genes: APT_6079

29. D sorbitol dehydrogenase, EC 1.1.99.21
   NADP+ + D-Sorbitol <=> NADPH + L Sorbose  (_c)

30. Glycogen phosphorylase
   Glycogen + Phosphate => D-Glucose 1-phosphate  (_c)
   Genes: APT_10213

31. Glycylpeptide N tetradecanoyltransferase, EC 2.3.1.97
   Tetradecanoyl-CoA (n-C14:0CoA) + Glycylpeptide => CoA + N Tetradecanoylglycylpeptide  (_c)
   Genes: APT_233

32. glycogen(starch) synthase
   H2O + UDPglucose => H+ + UDP + 1 4 alpha D Glucosyl n  (_c)
   Genes: APT_5620 and APT_10781

33. 1 4 alpha glucan branching enzyme
   1 4 alpha D Glucosyl n => Glycogen + H2O  (_c)
   Genes: APT_1682

34. Hydroxyacylglutathione hydrolase  mitochondrial, EC 3.1.2.6
   H2O + (R)-S-Lactoylglutathione => Reduced glutathione + H+ + D-Lactate  (_m)
   Genes: APT_5533

35. Glutathione oxidoreductase, EC 1.8.1.7
   Oxidized glutathione + H+ + NADPH => 2 Reduced glutathione + NADP+  (_c)
   Genes: APT_4368

36. G glutamyltransferase, EC 2.3.2.2
   L-Alanine + Reduced glutathione => Cys-Gly + 5 L Glutamyl L alanine  (_c)
   Genes: APT_2042

37. Lactoylglutathione lyase, EC 4.4.1.5
   Reduced glutathione + Methylglyoxal => (R)-S-Lactoylglutathione  (_c)
   Genes: APT_4768 or APT_4768 or APT_4768

38. Hydroxyacylglutathione hydrolase, EC 3.1.2.6
   H2O + (R)-S-Lactoylglutathione => Reduced glutathione + H+ + D-Lactate  (_c)
   Genes: APT_5533

39. S-Formylglutathione hydralase, EC 3.1.2.12
   S-Formylglutathione + H2O <=> Formate + Reduced glutathione + H+  (_c)
   Genes: APT_3101 or APT_1149

40. Formate dehydrogenase, EC 1.2.1.2
   Formate + NAD+ => CO2 + NADH  (_c)
   Genes: APT_5817

41. oxalate carboxy-lyase (formate-forming)
   H+ + 5-Aminopentanoate <=> CO2 + Formate  (_c)

42. Formamide amidohydrolase
   H2O [_c] + Formamide [_x] <=> Formate [_c] + Ammonium [_c]

43. D lactate dehydrogenase  cytosolicmitochondrial
   D-Lactate [_c] + 2 Ferricytochrome c C42H52FeN8O6S2 [_m] => Pyruvate [_c] + 2 Ferrocytochrome c C42H53FeN8O6S2 [_m]
   Genes: (APT_7945 or APT_7945 or APT_7945) and APT_5062

44. alanine aminotransferase
   2-Oxoglutarate + L-Alanine <=> L-Glutamate + Pyruvate  (_c)
   Genes: APT_2665

45. Gamma-glutamylcysteine synthetase, EC 6.3.2.2
   ATP + L-Cysteine + L-Glutamate => ADP + Gamma-L-Glutamyl-L-cysteine + H+ + Phosphate  (_c)
   Genes: APT_5550

46. Glutathione synthetase, EC 6.3.2.3
   ATP + Gamma-L-Glutamyl-L-cysteine + Glycine => ADP + Reduced glutathione + H+ + Phosphate  (_c)
   Genes: APT_3506

47. L-Lactaldehyde:NADP+ 1-oxidoreductase, EC 1.1.1.283, 1.2.1.49
   H+ + Methylglyoxal + NADPH => L-Lactaldehyde + NADP+  (_c)
   Genes: APT_10880 or APT_235

48. L-fuculose 1-phosphate aldolase, EC 4.1.2.17
   L-Fuculose 1-phosphate [_x] <=> Dihydroxyacetone phosphate [_c] + L-Lactaldehyde [_c]

49. Rhamnulokinase, EC 4.1.2.19
   L-Rhamnulose 1-phosphate [_x] <=> Dihydroxyacetone phosphate [_c] + L-Lactaldehyde [_c]

50. Tagatose-bisphosphate aldolase, EC 4.1.2.40
   D-Tagatose 1,6-biphosphate <=> Dihydroxyacetone phosphate + Glyceraldehyde 3-phosphate  (_c)

51. Lactaldehyde dehydrogenase, EC 1.2.1.22
   H2O + L-Lactaldehyde + NAD+ <=> 2 H+ + L-Lactate + NADH  (_c)

52. Nitrilase, EC 3.5.5.1
   2 H2O + Alpha Aminopropiononitrile => L-Alanine + Ammonium  (_c)
   Genes: APT_1777 or APT_2489 or APT_2541 or APT_1768

53. Nitrilase, EC 3.5.5.1
   2 H2O + Gamma Amino gamma cyanobutanoate => L-Glutamate + Ammonium  (_c)
   Genes: APT_1777 or APT_2489 or APT_2541 or APT_1768

54. Peptide alpha N acetyltransferase, EC 2.3.1.88
   Acetyl-CoA + Peptide => CoA + H+ + Nalpha Acetylpeptide  (_c)
   Genes: (APT_4220 and APT_9967) or (APT_8544 and APT_3731) or (APT_56215 and APT_2143)

55. Phenylpyruvate decarboxylase, EC 4.1.1.-, 4.1.1.43
   H+ + Phenylpyruvate => CO2 + Phenylacetaldehyde  (_c)
   Genes: APT_2082

56. Aldehyde dehydrogenase  2 phenylethanol  NAD, EC 1.1.1.1, 1.1.1.90
   H+ + NADH + Phenylacetaldehyde => NAD+ + 2 phenylethanol  (_c)
   Genes: APT_5733 or APT_7236 or APT_822 or APT_9193 or APT_8550 or APT_8332 or APT_8893 or APT_8326 or APT_7640 or APT_6442 or APT_4507 or APT_4297 or APT_11080 or APT_8589 or APT_8332 or APT_9429 or APT_8332 or APT_9519 or APT_9032 or APT_6590 or APT_3413 or APT_6025 or APT_2537

57. Alcohol Acetyltransferase  Phenylethanol alcohol, EC 2.3.1.224
   Acetyl-CoA + 2 phenylethanol => CoA + Phenethyl acetate  (_c)

58. Aldehyde dehydrogenase  2 phenylethanol  NADP, EC 1.1.1, 1.1.1.21
   H+ + NADPH + Phenylacetaldehyde => NADP+ + 2 phenylethanol  (_c)
   Genes: APT_5733 or APT_7236 or APT_822 or APT_9193 or APT_8550 or APT_8332 or APT_8893 or APT_8326 or APT_7640 or APT_6442 or APT_4507 or APT_4297 or APT_11080 or APT_8589 or APT_8332 or APT_9429 or APT_8332 or APT_9519 or APT_9032 or APT_6590 or APT_3413 or APT_6025 or APT_2537

59. L sorbitol dehydrogenase  L sorbose producing, EC 1.1.1.14
   NAD+ + L Sorbitol => H+ + NADH + L Sorbose  (_c)
   Genes: APT_1038

60. Sucrose hydrolyzing enxyme  extracellular, EC 2.4.1.10, 2.4.1.4, 2.4.1.9
   H2O + Sucrose => D-Fructose + D-Glucose  (_e)
   Genes: APT_4292 or APT_4292 or APT_6111 or APT_4292 or APT_6111 or APT_4292

61. Alpha,alpha-trehalose-phosphate synthase (UDP-forming), EC 2.4.1.15
   D-Glucose 6-phosphate + UDPglucose => H+ + Alpha,alpha'-Trehalose 6-phosphate + UDP  (_c)
   Genes: APT_3081

62. Trehalose-phosphatase, EC 3.1.3.12
   H2O + Alpha,alpha'-Trehalose 6-phosphate => Phosphate + Trehalose  (_c)
   Genes: APT_6162

63. Alpha,alpha-trehalase, EC 3.2.1.28
   H2O + Trehalose => 2 D-Glucose  (_c)
   Genes: APT_4411

64. ATP:1D-myo-inositol-1,4,5-trisphosphate 6-phosphotransferase
   ATP + 1D myo Inositol 1 4 5 trisphosphate => ADP + H+ + 1D-myo-Inositol 1,4,5,6-tetrakisphosphate  (_c)
   Genes: APT_620

65. ATP:1D-myo-Inositol 1,4,5,6-tetrakisphosphate phosphotransferase
   ATP + H+ + 1D-myo-Inositol 1,4,5,6-tetrakisphosphate => ADP + 1D myo Inositol 1 3 4 5 6 pentakisphosphate  (_c)
   Genes: APT_620

66. 2-Acetolactate pyruvate-lyase (carboxylating), mitochondria, EC 2.2.1.6
   Pyruvate + 2-(alpha-Hydroxyethyl)thiamine diphosphate => (S)-2-Acetolactate + Thiamine diphosphate  (_m)
   Genes: APT_2811 and APT_4431

67. butanoyl-CoA:(acceptor) 2,3-oxidoreductase
   NAD+ + Butanoyl-CoA <=> H+ + NADH + Crotonoyl-CoA  (_c)
   Genes: APT_2035 or APT_10962 or APT_1842

68. 3-Hydroxybutanoyl-CoA hydro-lyase
   (S)-3-Hydroxybutanoyl-CoA <=> H2O + Crotonoyl-CoA  (_c)
   Genes: APT_8713

69. butanol synthase, EC 1.1.1, 1.1.1.-
   H+ + NADH + Butanal => NAD+ + 1-Butanol  (_c)
   Genes: APT_6520 or APT_69478 or APT_1312 or APT_850 or APT_3311 or APT_6947

70. butanol synthase (NADPH)
   H+ + NADPH + Butanal => NADP+ + 1-Butanol  (_c)
   Genes: APT_3311 or APT_850 or APT_6644 or APT_6520 or APT_6442

71. N-carbamoylputrescine amidase, EC 3.5.1.53
   H+ + H2O + N-carbamoylputrescine => CO2 + Ammonium + Putrescine  (_m)
   Genes: APT_1777 or APT_1777

72. putrescine:oxygen oxidoreductase, EC 1.4.3.10, 1.4.3.22, 1.4.3.6
   H2O + O2 + Putrescine <=> 4-Aminobutanal + Hydrogen peroxide + Ammonium  (_m)

73. Aminobutyraldehyde dehydrogenase  mitochondrial, EC 1.2.1.-, 1.2.1.19, 1.2.1.3
   4-Aminobutanal + H2O + NAD+ => 4-Aminobutanoate + 2 H+ + NADH  (_m)
   Genes: APT_7601 or APT_4217 or APT_3032 or APT_10040 or APT_7601 or APT_7601 or APT_9452 or APT_10395 or APT_5004 or APT_7601 or APT_2481 or APT_4497

74. 4-Aminobutyraldehyde:NAD+ oxidoreductase, EC 1.2.1, 1.2.1.3
   4-Aminobutanal + H2O + NADP+ => 4-Aminobutanoate + 2 H+ + NADPH  (_m)
   Genes: APT_7601 or APT_4217 or APT_3032 or APT_10040 or APT_7601 or APT_7601 or APT_9452 or APT_10395 or APT_5004 or APT_7601

75. 3-Hydroxybutanoyl-CoA hydro-lyase, mitochondria
   (S)-3-Hydroxybutanoyl-CoA <=> H2O + Crotonoyl-CoA  (_m)
   Genes: APT_8713

76. 3-Hydroxybutanoyl-CoA:NAD+ oxidoreductase, mitochondria
   NAD+ + (S)-3-Hydroxybutanoyl-CoA => Acetoacetyl-CoA + H+ + NADH  (_m)
   Genes: APT_4552 or APT_8713

77. 3-Hydroxybutanoate:NAD+ oxidoreductase, mitochondria
   NAD+ + (R)-3-Hydroxybutanoate <=> H+ + NADH + Acetoacetate  (_m)

78. 3-Hydroxybutanoate:NAD+ oxidoreductase, glyoxysome, EC 1.1.1.30
   NAD+ + (R)-3-Hydroxybutanoate <=> H+ + NADH + Acetoacetate  (_x)

79. carbonic anhydrase, EC 4.2.1.1
   H+ + Bicarbonate <=> CO2 + H2O  (_c)
   Genes: APT_7323

80. inositol-tetrakisphosphate 5-kinase
   ATP + H+ + 1D-myo-Inositol 1,3,4,6-tetrakisphosphate => ADP + 1D myo Inositol 1 3 4 5 6 pentakisphosphate  (_c)
   Genes: APT_620

81. D-myo-Inositol 1,3,4,5-tetrakisphosphate 5-phosphohydrolase
   H2O + 1D-myo-Inositol 1,3,4,5-tetrakisphosphate => Phosphate + 1D-myo-Inositol 1,3,4-trisphosphate  (_c)
   Genes: APT_759

82. D-myo-Inositol 1,3,4-trisphosphate 1-phosphohydrolase
   H2O + 1D-myo-Inositol 1,3,4-trisphosphate => Phosphate + 1D-myo-Inositol 3,4-bisphosphate  (_c)

83. myo-inositol-3-phosphate synthase (g6p-A)
   alpha-D-glucose 6 phosphate => 1D-myo-Inositol 3-phosphate  (_c)
   Genes: APT_5954

84. 1D-myo-Inositol 3-phosphate phosphohydrolase, EC 3.1.3.25
   H2O + 1D-myo-Inositol 3-phosphate => Myo-Inositol + Phosphate  (_c)
   Genes: APT_5954

85. myo-Inositol:oxygen oxidoreductase
   Myo-Inositol + O2 => H+ + H2O + D-Glucuronate  (_c)
   Genes: APT_3626

86. Beta-glucuronidase
   H2O [_c] + beta-D-Glucuronoside [_x] <=> D-Glucuronate [_c]

87. myo-inositol-3-phosphate synthase (g6p-B), EC 5.5.1.4
   Beta D glucose 6 phosphate => 1D-myo-Inositol 3-phosphate  (_c)
   Genes: APT_8486

88. D-myo-Inositol-1,4-bisphosphate 1-phosphohydrolase
   H2O + 1D-myo-Inositol 1,4-bisphosphate => Phosphate + 1D-myo-Inositol 4-phosphate  (_c)

89. 1D-myo-Inositol 4-phosphate phosphohydrolase, EC 3.1.3.25
   H2O + 1D-myo-Inositol 4-phosphate => Myo-Inositol + Phosphate  (_c)
   Genes: APT_5954

90. methylamine:oxygen oxidoreductase (deaminating) (copper-containing)
   H2O + O2 + Methylamine <=> Formaldehyde + Hydrogen peroxide + Ammonium  (_c)
   Genes: APT_4233 or APT_788 or APT_10799

91. methylmalonate-semialdehyde dehydrogenase (acylating)
   CoA + NAD+ + Malonate semialdehyde => Acetyl-CoA + CO2 + NADH  (_m)
   Genes: APT_5340

92. ornithine decarboxylase
   H+ + Ornithine => CO2 + Putrescine  (_c)
   Genes: APT_232

93. succinate-semialdehyde:NAD+ oxidoreductase, mitochondria
   H2O + NAD+ + Succinic semialdehyde => 2 H+ + NADH + Succinate  (_m)
   Genes: APT_4292 or APT_4292 or APT_4292

94. L-fucose isomerase, EC 5.3.1.3
   L-fuculose <=> L-Fucose  (_c)

95. L-fuculokinase, EC 2.7.1.51
   ATP [_c] + L-fuculose [_c] <=> ADP [_c] + H+ [_c] + L-Fuculose 1-phosphate [_x]

96. L-rhamnose isomerase, EC 5.3.1.14
   L-Rhamnulose <=> L-Rhamnose  (_c)

97. Rhamnulokinase, EC 2.7.1.5
   ATP [_c] + L-Rhamnulose [_c] => ADP [_c] + H+ [_c] + L-Rhamnulose 1-phosphate [_x]

98. Tagaturonate reductase, EC 1.1.1.58
   NAD+ + D-Altronate <=> H+ + NADH + D-Tagaturonate  (_c)

99. Glucuronate isomerase (D-galacturonate), EC 5.3.1.12
   D-Tagaturonate <=> D-Galacturonate  (_c)

100. Altronate hydrolase, EC 4.2.1.7
   D-Altronate => H2O + 2-Dehydro-3-deoxy-D-gluconate  (_c)

101. 2-dehydro-3-deoxygluconokinase, EC 2.7.1.178, 2.7.1.45
   ATP + 2-Dehydro-3-deoxy-D-gluconate => ADP + H+ + 2-Dehydro-3-deoxy-D-gluconate 6-phosphate  (_c)

102. 2-dehydro-3-deoxy-phosphogluconate aldolase, EC 4.1.2.14, 4.1.2.55
   2-Dehydro-3-deoxy-D-gluconate 6-phosphate => Glyceraldehyde 3-phosphate + Pyruvate  (_c)

103. 2-dehydro-3-deoxygluconokinase
   ATP + N-Acetyl-D-galactosamine => ADP + H+ + N-Acetyl-D-galactosamine 6-phosphate  (_c)

104. Galactosamine-6-phosphate isomerase
   N-Acetyl-D-galactosamine 6-phosphate => D-Tagatose 6-phosphate  (_c)

105. Beta glucosidase methyl alpha D glucoside, EC 3.2.1.21
   H2O + Alpha Methyl D glucoside => D-Glucose + Methanol  (_e)

106. Beta glucosidase, EC 3.2.1.21
   H2O + Beta Methylglucoside => D-Glucose + Methanol  (_e)

107. Isomaltulose synthase, EC 5.4.99.11
   Sucrose [_c] <=> Palatinose [_e]

108. Sucrose hydrolyzing enzyme, EC 2.4.1.10, 2.4.1.4, 2.4.1.9
   H2O + Sucrose => D-Fructose + D-Glucose  (_c)

109. D(-)-tartrate dehydratase, EC 4.2.1.81
   D-tartrate => H2O + Oxaloacetate  (_c)

110. L(+)-tartrate dehydratase, EC 4.2.1.32
   L-tartrate => H2O + Oxaloacetate  (_c)

111. Amidase, EC 3.5.1.4
   H2O + Acetamide => Acetate + Ammonium  (_c)

112. UDPglucose 6-dehydrogenase
   H2O [_c] + 2 NAD+ [_c] + UDPglucose [_c] <=> 2 H+ [_c] + 2 NADH [_c] + UDP-D-glucuronate [_x]

113. Glucuronosyltransferase
   UDP-D-glucuronate [_x] <=> UDP [_c] + beta-D-Glucuronoside [_x]

114. 4-Maleylacetoacetate cis-trans-isomerase
   4-Maleylacetoacetate => 4-Fumarylacetoacetate  (_c)

115. 4-hydroxyphenylpyruvate decarboxylase
   CO2 [_c] + 4-Hydroxyphenylacetaldehyde [_x] <=> 3-(4-Hydroxyphenyl)pyruvate [_c]

116. 4-Hydroxyphenylpyruvate:oxygen oxidoreductase
   3-(4-Hydroxyphenyl)pyruvate + O2 => CO2 + Homogentisate  (_c)

117. 5,10-methylenetetrahydrofolate reductase (NADH), EC 1.5.1.20
   2 H+ + 5,10-Methylenetetrahydrofolate + NADH => 5-Methyltetrahydrofolate + NAD+  (_c)

118. 4-Aminobutyraldehyde:NAD+ oxidoreductase, EC 1.2.1, 1.2.1.3
   4-Aminobutanal + H2O + NADP+ => 4-Aminobutanoate + 2 H+ + NADPH  (_c)

119. Acyl-CoA dehydrogenase (butanoyl-CoA), mitochondrial, EC 1.3.3.6, 1.3.8.1, 1.3.8.7
   FAD + Butanoyl-CoA => FADH2 + Crotonoyl-CoA  (_m)

120. N-acetylglucosamine-6-phosphate deacetylase, EC 3.5.1.25
   N-Acetyl-D-glucosamine 6-phosphate + H2O => Acetate + D-Glucosamine 6-phosphate  (_c)

121. Aldehyde dehydrogenase hexadecanal NAD, EC 1.2.1.3, 1.2.1.48, 1.2.1.5
   H2O + NAD+ + Hexadecanal => 2 H+ + Hexadecanoate (n-C16:0) + NADH  (_c)

122. Choline dehydrogenase, EC 1.1.1, 1.1.1.1
   Choline [_c] + NAD+ [_c] => H+ [_c] + NADH [_c] + Betaine aldehyde [_x]

123. Cysteine oxidase, EC 1.13.11.20
   L-Cysteine [_c] + O2 [_c] => 2 H+ [_c] + 3-Sulfino-L-alanine [_x]

124. Dihydrofolate reductase mitochondrial, EC 1.5.1.3
   7,8-Dihydrofolate + H+ + NADPH => NADP+ + 5,6,7,8-Tetrahydrofolate  (_m)

125. 5 formethyltetrahydrofolate cyclo ligase, EC 6.3.3.2
   ATP [_c] + 5-Formyltetrahydrofolate [_x] => ADP [_c] + 5,10-Methenyltetrahydrofolate [_c] + Phosphate [_c]

126. 5 formethyltetrahydrofolate cyclo ligase mitochondrial, EC 6.3.3.2
   5-Formyltetrahydrofolate + ATP => ADP + 5,10-Methenyltetrahydrofolate + Phosphate  (_m)

127. Galactonate dehydratase, EC 4.2.1.140, 4.2.1.6
   D-Galactonate [_x] => H2O [_c] + 2-Dehydro-3-deoxy-D-galactonate [_x]

128. Hexokinase (D-glucosamine:ATP), EC 2.7.1.1, 2.7.1.8
   ATP [_c] + D-Glucosamine [_x] => ADP [_c] + D-Glucosamine 6-phosphate [_c] + H+ [_c]

129. Alpha alpha trehalase vacuolar, EC 3.2.1.28
   H2O + Trehalose => 2 D-Glucose  (_v)

130. Uridine hydrolase, EC 3.2.2.3
   H2O + Uridine => D-Ribose + Uracil  (_c)

131. monodehydroascorbate reductase (NADH)
   H+ [_c] + NADH [_c] + 2 Monodehydroascorbate [_x] <=> NAD+ [_c] + 2 L-Ascorbate [_x]

132. phosphatidylinositol N-acetylglucosaminyltransferase
   UDP-N-acetyl-D-glucosamine [_c] + 1-phosphatidyl-1D-myo-inositol(1-) [_x] => H+ [_c] + UDP [_c] + 6-(N-acetyl-alpha-D-glucosaminyl)-1-phosphatidyl-1D-myo-inositol(1-) [_x]

133. UDP-N-acetylglucosamine---dolichyl-phosphate
   UDP-N-acetyl-D-glucosamine [_c] + Dolichol(12subunits)phosphate [_x] => UMP [_c] + N-Acetyl-D-glucosaminyl diphosphodolichol(12) [_x]

134. Gamma glutamyl putrescine oxidase
   H2O [_c] + O2 [_c] + Gamma-glutamyl-putrescine [_x] => Hydrogen peroxide [_c] + Ammonium [_c] + Gamma-glutamyl-gamma-butyraldehyde [_x]

135. L-rhamnonate dehydratase
   L-rhamnonate [_x] <=> H2O [_c] + 2-dehydro-3-deoxy-L-rhamnonate [_x]

136. allantoin racemase
   Allantoin [_x] <=> Allantoin [_c]

137. 3-Hydroxybutanoyl-CoA:NAD+ oxidoreductase
   NAD+ + (S)-3-Hydroxybutanoyl-CoA => Acetoacetyl-CoA + H+ + NADH  (_c)
   Genes: APT_8713

138. 3-Hydroxybutanoyl-CoA:NADP+ oxidoreductase
   Acetoacetyl-CoA + H+ + NADPH <=> NADP+ + (S)-3-Hydroxybutanoyl-CoA  (_c)
   Genes: APT_4552 or APT_8713

Genes: APT_470, APT_4220, APT_8544, APT_7601, APT_4217, APT_3032, APT_10040, APT_9452, APT_10395, APT_5004, APT_2481, APT_4497, APT_5733, APT_7236, APT_822, APT_9193, APT_8550, APT_8332, APT_8893, APT_8326, APT_7640, APT_6442, APT_4507, APT_4297, APT_11080, APT_8589, APT_9429, APT_9519, APT_9032, APT_6590, APT_3413, APT_6025, APT_2537, APT_7945, APT_5062, APT_8561, APT_1968, APT_5478, APT_5817, APT_1682, APT_2416, APT_31560, APT_746, APT_10213, APT_5620, APT_10781, APT_233, APT_5550, APT_5533, APT_4368, APT_3506, APT_2042, APT_10880, APT_235, APT_4768, APT_1777, APT_2489, APT_2541, APT_1768, APT_9967, APT_3731, APT_56215, APT_2143, APT_2082, APT_6079, APT_1038, APT_7012, APT_1112, APT_3101, APT_1149, APT_4292, APT_6111, APT_6162, APT_3081, APT_4411, APT_2665, APT_620, APT_2811, APT_4431, APT_2035, APT_10962, APT_1842, APT_6520, APT_69478, APT_1312, APT_850, APT_3311, APT_6947, APT_6644, APT_8713, APT_4552, APT_7323, APT_759, APT_5954, APT_8486, APT_3626, APT_4233, APT_788, APT_10799, APT_5340, APT_232

Subsystem: Alternate Carbon Metabolism